Biosynthesis of nucleotide sugars - Patiriisocius sp. Uisw_047
KEGG pathway patu01250
Organism: Patiriisocius sp. Uisw_047 (Prokaryotes > Bacteria > Bacteroidota > Patiriisocius)
Derived from the reference map by orthology, which does not show that the pathway is active here.
Only part of this genome's gene assignments is listed here.
Class: Pathway map

Reactions:
UDP-N-acetyl-alpha-D-glucosamine => UDP-N-acetyl-3-(1-carboxyvinyl)-D-glucosamine. Phosphoenolpyruvate + UDP-N-acetyl-alpha-D-glucosamine <=> UDP-N-acetyl-3-(1-carboxyvinyl)-D-glucosamine + Orthophosphate (R00660, EC 2.5.1.7). Catalysed by UDP-N-acetylglucosamine 1-carboxyvinyltransferase: murA (ABXT71_12480).
UDP-glucose <=> UDP-alpha-D-galactose (R00291, EC 5.1.3.2). Catalysed by UDP-glucose 4-epimerase: galE (ABXT71_05545).
